Transport, Outer Membrane Porin in an organism or community that the file does not name
Subsystem of ModelinRefCondition_dudp (SystemsBioinformatics/cbmpy), a genome-scale metabolic model of an organism or community that the file does not name. It holds 44 reactions.
The model file names no subsystems; reactions are grouped by the subsystem or pathway that their identifiers have in BiGG, VMH, KEGG or MetaCyc, so a group may be only a fragment of its pathway.

1. calcium (Ca+2) transport via diffusion (extracellular to periplasm), EC 3.6.3.8
   Calcium [extracellular space] ⇌ Calcium [periplasm]

2. L-glutamate transport via diffusion (extracellular to periplasm)
   L-Glutamate [extracellular space] ⇌ L-Glutamate [periplasm]

3. Glycine transport via diffusion (extracellular to periplasm)
   Glycine [extracellular space] ⇌ Glycine [periplasm]

4. L-glutamine transport via diffusion (extracellular to periplasm)
   L-Glutamine [extracellular space] ⇌ L-Glutamine [periplasm]

5. iron (II) transport via diffusion (extracellular to periplasm)
   Fe2+ [extracellular space] ⇌ Fe2+ [periplasm]

6. molybdate transport via diffusion (extracellular to periplasm)
   Molybdate [extracellular space] ⇌ Molybdate [periplasm]

7. H2O transport via diffusion (extracellular to periplasm)
   H2O [extracellular space] ⇌ H2O [periplasm]

8. proton transport via diffusion (extracellular to periplasm)
   H+ [extracellular space] ⇌ H+ [periplasm]

9. Malate transport via diffusion (extracellular to periplasm)
   L-Malate [extracellular space] ⇌ L-Malate [periplasm]

10. pyruvate transport via diffusion (extracellular to periplasm)
   Pyruvate [extracellular space] ⇌ Pyruvate [periplasm]

11. alpha-ketoglutarate transport via diffusion (extracellular to periplasm)
   2-Oxoglutarate [extracellular space] ⇌ 2-Oxoglutarate [periplasm]

12. hydrogen transport
   H2 [extracellular space] ⇌ H2 [periplasm]

13. sucrose transport transport via diffusion (extracellular to periplasm)
   Sucrose [extracellular space] ⇌ Sucrose [periplasm]

14. glucose transport via diffusion (extracellular to periplasm)
   D-Glucose [extracellular space] ⇌ D-Glucose [periplasm]

15. L-leucine transport via diffusion (extracellular to periplasm)
   L-Leucine [extracellular space] ⇌ L-Leucine [periplasm]

16. copper (Cu+2) transport via diffusion (extracellular to periplasm)
   Cu2+ [extracellular space] ⇌ Cu2+ [periplasm]

17. L-alanine transport via diffusion (extracellular to periplasm)
   L-Alanine [extracellular space] ⇌ L-Alanine [periplasm]

18. ammonia transport via diffusion (extracellular to periplasm)
   Ammonium [extracellular space] ⇌ Ammonium [periplasm]

19. L-arginine transport via diffusion (extracellular to periplasm)
   L-Arginine [extracellular space] ⇌ L-Arginine [periplasm]

20. sulfate transport via diffusion (extracellular to periplasm)
   Sulfate [extracellular space] ⇌ Sulfate [periplasm]

21. spermidine transport via diffusion (extracellular to periplasm)
   Spermidine [extracellular space] ⇌ Spermidine [periplasm]

22. L-proline transport via diffusion (extracellular to periplasm)
   L-Proline [extracellular space] ⇌ L-Proline [periplasm]

23. putrescine transport via diffusion (extracellular to periplasm)
   Putrescine [extracellular space] ⇌ Putrescine [periplasm]

24. Ethanol transport via diffusion (extracellular to periplasm)
   Ethanol [extracellular space] ⇌ Ethanol [periplasm]

25. L-histidine transport via diffusion (extracellular to periplasm)
   L-Histidine [extracellular space] ⇌ L-Histidine [periplasm]

26. oxygen transport via diffusion (extracellular to periplasm)
   O2 [extracellular space] ⇌ O2 [periplasm]

27. iron (III) transport via diffusion (extracellular to periplasm)
   Fe3+ [extracellular space] ⇌ Fe3+ [periplasm]

28. acetate transport via diffusion (extracellular to periplasm)
   Acetate [extracellular space] ⇌ Acetate [periplasm]

29. Manganese (Mn+2) transport via diffusion (extracellular to periplasm)
   Mn2+ [extracellular space] ⇌ Mn2+ [periplasm]

30. sodium transport via diffusion (extracellular to periplasm)
   Sodium [extracellular space] ⇌ Sodium [periplasm]

31. L-lysine transport via diffusion (extracellular to periplasm)
   L-Lysine [extracellular space] ⇌ L-Lysine [periplasm]

32. Urea transport via diffusion (extracellular to periplasm)
   Urea [extracellular space] ⇌ Urea [periplasm]

33. nitrate transport via diffusion (extracellular to periplasm)
   Nitrate [extracellular space] ⇌ Nitrate [periplasm]

34. fumarate transport via diffusion (extracellular to periplasm)
   Fumarate [extracellular space] ⇌ Fumarate [periplasm]

35. D-fructose transport via diffusion (extracellular to periplasm)
   D-Fructose [extracellular space] ⇌ D-Fructose [periplasm]

36. cobalt (Co+2) transport via diffusion (extracellular to periplasm)
   Co2+ [extracellular space] ⇌ Co2+ [periplasm]

37. succinate transport via diffusion (extracellular to periplasm)
   Succinate [extracellular space] ⇌ Succinate [periplasm]

38. Cyanate transport via diffusion (extracellular to periplasm)
   Cyanate [extracellular space] ⇌ Cyanate [periplasm]

39. phosphate transport via diffusion (extracellular to periplasm)
   Phosphate [extracellular space] ⇌ Phosphate [periplasm]

40. citrate transport via diffusion (extracellular to periplasm)
   Citrate [extracellular space] ⇌ Citrate [periplasm]

41. L-serine transport via diffusion (extracellular to periplasm)
   L-Serine [extracellular space] ⇌ L-Serine [periplasm]

42. CO2 transport via diffusion (extracellular to periplasm)
   CO2 [extracellular space] ⇌ CO2 [periplasm]

43. zinc (Zn+2) transport via diffusion (extracellular to periplasm)
   Zinc [extracellular space] ⇌ Zinc [periplasm]

44. magnesium (Mg+2) transport via diffusion (extracellular to periplasm)
   magnesium [extracellular space] ⇌ magnesium [periplasm]